Path2Models BMID000000141811: Thiamine metabolism
Organism: Bacillus coagulans 36D1
11 reactions and 18 genes.
The model assigns no subsystems; reactions are grouped by the KEGG pathway of their KEGG reaction, so a group may be only a fragment of its pathway. Arrows are two-way because the pipeline did not curate directions.

reaction | equation | compartment | EC | gene rule | PMID
MNXR55955_i: ATP:thiamine-diphosphate phosphotransferase | Thiamin triphosphate + ADP ⇌ ATP + Thiamine diphosphate | intracellular | 2.7.4.15, 2.7.6.2 | Bcoa_0099 | -
MNXR59170_i: ATP:thiamine diphosphotransferase | H(+) + AMP + Thiamine diphosphate ⇌ ATP + Thiamine | intracellular | 2.7.6.2 | Bcoa_0099 | -
MNXR59331_i: Thiamin hydrolase | H2O + Thiamine ⇌ H(+) + 4-amino-5-hydroxymethyl-2-methylpyrimidine + 5-(2-hydroxyethyl)-4-methylthiazole | intracellular | 3.5.99.2 | Bcoa_0561 | -
MNXR2985_i: ATP:4-amino-5-hydroxymethyl-2-methylpyrimidine 5-phosphotransferase | H(+) + ADP + 4-amino-2-methyl-5-phosphonatomethylpyrimidine(2-) ⇌ ATP + 4-amino-5-hydroxymethyl-2-methylpyrimidine | intracellular | 2.7.1.49 | Bcoa_3137 or Bcoa_3140 | -
MNXR2946_i: ATP:4-methyl-5-(2-hydroxyethyl)-thiazole 2-phosphotransferase | H(+) + ADP + 4-methyl-5-(2-phosphonatooxyethyl)thiazole(2-) ⇌ ATP + 5-(2-hydroxyethyl)-4-methylthiazole | intracellular | 2.7.1.50 | Bcoa_3138 or MetaCyc_GH5A_3100_MONOMER | -
MNXR55944_i: Thiamin-triphosphate phosphohydrolase | Thiamin triphosphate + H2O ⇌ H(+) + Thiamine diphosphate + phosphate | intracellular | 3.6.1.28 | Bcoa_0099 | -
MNXR48815_i: L-cysteine:[ThiI] sulfurtransferase | L-cysteine zwitterion + [Enzyme]-cysteine ⇌ L-alanine zwitterion + [Enzyme]-S-sulfanylcysteine | intracellular | 2.8.1.7 | Bcoa_0747 or Bcoa_2277 or Bcoa_2491 or Bcoa_2691 | -
MNXR17315_i: R07461 | [Enzyme]-S-sulfanylcysteine + C15813 ⇌ C15814 | intracellular | - | Bcoa_2492 | -
MNXR55840_i: ATP:4-amino-2-methyl-5-phosphomethylpyrimidine phosphotransferase | 2-Methyl-4-amino-5-hydroxymethylpyrimidine diphosphate + ADP ⇌ ATP + 4-amino-2-methyl-5-phosphonatomethylpyrimidine(2-) | intracellular | 2.7.4.7 | Bcoa_3137 or Bcoa_3140 or MetaCyc_GH5A_1376_MONOMER or MetaCyc_GH5A_3099_MONOMER or MetaCyc_GH5A_3102_MONOMER | -
MNXR55960_i: 2-methyl-4-amino-5-hydroxymethylpyrimidine-diphosphate:4-methyl-5-(2-phosphoethyl)-thiazole 2-methyl-4-aminopyridine-5-methenyltransferase | H(+) + 2-Methyl-4-amino-5-hydroxymethylpyrimidine diphosphate + 4-methyl-5-(2-phosphonatooxyethyl)thiazole(2-) ⇌ diphosphate(3-) + thiamine(1+) monophosphate(2-) | intracellular | 2.5.1.3 | Bcoa_3136 or MetaCyc_GH5A_3098_MONOMER | -
MNXR1819_i: 1-Deoxy-D-xylulose-5-phosphate pyruvate-lyase (carboxylating) | H(+) + pyruvate + D-glyceraldehyde 3-phosphate ⇌ CO(2) + 1-deoxy-D-xylulose 5-phosphate(2-) | intracellular | 2.2.1.7 | Bcoa_2862 or MetaCyc_GH5A_2827_MONOMER | -